Porphyrin and chlorophyll metabolism in Geobacter sp. (strain M18)
Subsystem of Path2Models BMID000000140401, a genome-scale metabolic model of Geobacter sp. (strain M18). It holds 51 reactions and 55 genes.
The model assigns no subsystems; reactions are grouped by the KEGG pathway of their KEGG reaction, so a group may be only a fragment of its pathway. Arrows are two-way because the pipeline did not curate directions.

1. protoheme IX farnesyltransferase, EC 2.5.1.-
   H2O + heme b + Farnesyl diphosphate <=> diphosphate(3-) + ferroheme o  (intracellular)
   Genes: GM18_0043

2. L-glutamate:tRNA(Glu) ligase (AMP-forming), EC 6.1.1.17, 6.1.1.24
   ATP + L-glutamate + tRNA(Glu) <=> diphosphate(3-) + AMP + L-glutamyl-tRNA(Glu)  (intracellular)
   Genes: GM18_1950 or MetaCyc_GHZL_1989_MONOMER

3. L-glutamate-semialdehyde: NADP+ oxidoreductase(L-glutamyl-tRNA(Glu)-forming), EC 1.2.1.70
   H(+) + NADPH + L-glutamyl-tRNA(Glu) <=> (S)-4-amino-5-oxopentanoic acid zwitterion + NADP(+) + tRNA(Glu)  (intracellular)
   Genes: GM18_3973 or MetaCyc_GHZL_4049_MONOMER

4. (S)-4-Amino-5-oxopentanoate 4,5-aminomutase, EC 5.4.3.8
   5-aminolevulinate <=> (S)-4-amino-5-oxopentanoic acid zwitterion  (intracellular)
   Genes: GM18_4391 or MetaCyc_GHZL_4467_MONOMER

5. magnesium-protoporphyrin-IX 13-monomethyl ester,NADPH:oxygen oxidoreductase (hydroxylating), EC 1.14.13.81
   H2O + NADP(+) + 131-hydroxy-magnesium-protoporphyrin IX 13-monomethyl ester <=> H(+) + dioxygen + NADPH + magnesium-protoporphyrin IX 13-monomethyl ester  (intracellular)

6. S-adenosyl-L-methionine:magnesium-protoporphyrin-IX O-methyltransferase, EC 2.1.1.11
   S-adenosyl-L-homocysteine + magnesium-protoporphyrin IX 13-monomethyl ester <=> S-adenosyl-L-methionine + Mg-protoporphyrin  (intracellular)

7. coproporphyrinogen-III:S-adenosyl-L-methionine oxidoreductase(decarboxylating), EC 1.3.99.22
   2 CO(2) + 2 5'-deoxyadenosine + protoporphyrinogen(2-) + 2 L-methionine zwitterion <=> 2 S-adenosyl-L-methionine + coproporphyrinogen III(4-)  (intracellular)
   Genes: GM18_0579 or MetaCyc_GHZL_589_MONOMER

8. S-adenosyl-L-methionine:uroporphyrin-III C-methyltransferase, EC 2.1.1.107
   H(+) + 2 S-adenosyl-L-homocysteine + dihydrosirohydrochlorin <=> 2 S-adenosyl-L-methionine + uroporphyrinogen III(8-)  (intracellular)
   Genes: GM18_3971

9. S-adenosyl-L-methionine:cobalt-factor-II C20-methyltransferase, EC 2.1.1.151
   H(+) + S-adenosyl-L-homocysteine + cobalt-factor III <=> S-adenosyl-L-methionine + cobalt-sirohydrochlorin  (intracellular)
   Genes: GM18_0547 or MetaCyc_GHZL_557_MONOMER

10. cobalt-precorrin-4 methyltransferase, EC 2.1.1.133
   H(+) + S-adenosyl-L-homocysteine + cobalt-precorrin 5 <=> S-adenosyl-L-methionine + cobalt-precorrin 4  (intracellular)
   Genes: GM18_0548

11. S-adenosyl-L-methionine:precorrin-4 C20-methyltransferase, EC 2.1.1.130
   H(+) + precorrin-3A(7-) + S-adenosyl-L-homocysteine <=> S-adenosyl-L-methionine + dihydrosirohydrochlorin  (intracellular)
   Genes: GM18_0547

12. S-adenosyl-L-methionine:precorrin-4 C11 methyltransferase, EC 2.1.1.133
   H(+) + precorrin-5(8-) + S-adenosyl-L-homocysteine <=> precorrin-4(8-) + S-adenosyl-L-methionine  (intracellular)
   Genes: GM18_0548 or MetaCyc_GHZL_558_MONOMER

13. S-Adenosyl-L-methionine:1-precorrin-6Y C5,15-methyltransferase (C-12-decarboxylating), EC 2.1.1.132
   2 H(+) + CO(2) + precorrin-8X(7-) + 2 S-adenosyl-L-homocysteine <=> 2 S-adenosyl-L-methionine + precorrin-6B  (intracellular)
   Genes: GM18_0546 or MetaCyc_GHZL_556_MONOMER

14. S-adenosyl-L-methionine:cobalt-precorrin-5B (C1)-methyltransferase, EC 2.1.1.195
   2 H(+) + S-adenosyl-L-homocysteine + cobalt-precorrin-6A <=> S-adenosyl-L-methionine + Cobalt-precorrin 5B  (intracellular)
   Genes: GM18_0545

15. cobalt-precorrin 5A acylhydrolase, EC 3.7.1.12
   H(+) + acetaldehyde + Cobalt-precorrin 5B <=> 2 H(+) + H2O + cobalt-precorrin 5  (intracellular)
   Genes: GM18_0549

16. S-Adenosyl-L-methionine:uroporphyrin-III C-methyltransferase, EC 1.3.1.76, 2.1.1.107
   H(+) + NADH(2-) + sirohydrochlorin <=> NAD(+) + dihydrosirohydrochlorin  (intracellular)
   Genes: GM18_3975

17. Uroporphyrinogen-III carboxy-lyase, EC 4.1.1.37
   4 H(+) + uroporphyrinogen III(8-) <=> 4 CO(2) + coproporphyrinogen III(4-)  (intracellular)
   Genes: GM18_0015 or MetaCyc_GHZL_15_MONOMER

18. Uroporphyrinogen I carboxy-lyase, EC 4.1.1.37
   4 H(+) + uroporphyrinogen I <=> 4 CO(2) + coproporphyrinogen I  (intracellular)
   Genes: GM18_0015 or MetaCyc_GHZL_15_MONOMER

19. L-threonine-O-3-phosphate carboxy-lyase, EC 4.1.1.81
   H(+) + O-phosphonato-L-threonine(2-) <=> CO(2) + (R)-1-ammoniopropan-2-yl phosphate(1-)  (intracellular)
   Genes: GM18_0552 or MetaCyc_GHZL_562_MONOMER

20. adenosylcobyric acid:(R)-1-aminopropan-2-yl phosphate ligase, EC 6.3.1.10
   H(+) + ADP + adenosylcobinamide phosphate(1-) + phosphate <=> (R)-1-ammoniopropan-2-yl phosphate(1-) + ATP + adenosylcobyrate  (intracellular)
   Genes: GM18_0551 or MetaCyc_GHZL_561_MONOMER

21. R05225, EC 6.3.5.10
   4 H(+) + 4 ADP + adenosylcobyrate + 4 L-glutamate + 4 phosphate <=> adenosylcob(III)yrinate a,c-diamide + 4 H2O + 4 ATP + 4 L-glutamine zwitterion  (intracellular)
   Genes: GM18_0550 or MetaCyc_GHZL_560_MONOMER

22. ATP:cob(I)yrinic acid-a,c-diamide Cobeta-adenosyltransferase, EC 2.5.1.17
   H(+) + ATP + Cob(I)yrinate a,c diamide <=> adenosylcob(III)yrinate a,c-diamide + triphosphate(4-)  (intracellular)
   Genes: GM18_1091 or GM18_2560

23. ATP:cobinamide Cobeta-adenosyltransferase, EC 2.5.1.17
   H(+) + cob(I)inamide + ATP <=> triphosphate(4-) + adenosylcobinamide  (intracellular)
   Genes: GM18_1091 or GM18_2560 or MetaCyc_GHZL_1122_MONOMER or MetaCyc_GHZL_2606_MONOMER

24. R05221, EC 2.7.1.156
   H(+) + ADP + adenosylcobinamide phosphate(1-) <=> ATP + adenosylcobinamide  (intracellular)
   Genes: GM18_4244

25. R06558, EC 2.7.1.156
   H(+) + GTP + adenosylcobinamide <=> H(+) + GDP(2-) + adenosylcobinamide phosphate(1-)  (intracellular)
   Genes: GM18_4244

26. R05222, EC 2.7.7.62
   H(+) + GTP + adenosylcobinamide phosphate(1-) <=> diphosphate(3-) + adenosylcobinamide-GDP  (intracellular)
   Genes: GM18_4244 or MetaCyc_GHZL_4320_MONOMER

27. R05223, EC 2.7.8.26
   H(+) + GMP(3-) + adenosylcobalamin <=> adenosylcobinamide-GDP + alpha-ribazole  (intracellular)
   Genes: GM18_4242 or MetaCyc_GHZL_4318_MONOMER

28. R04594, EC 3.1.3.73
   alpha-ribazole + phosphate <=> alpha-ribazole 5'-phosphate(2-) + H2O  (intracellular)
   Genes: GM18_4241 or MetaCyc_GHZL_4317_MONOMER

29. Nicotinate-nucleotide:dimethylbenzimidazole phospho-D-ribosyltransferase, EC 2.4.2.21
   H(+) + alpha-ribazole 5'-phosphate(2-) + nicotinate <=> 5,6-dimethylbenzimidazole + nicotinate beta-D-ribonucleotide  (intracellular)
   Genes: GM18_4243 or MetaCyc_GHZL_4319_MONOMER

30. adenosylcobyric acid:(R)-1-aminopropan-2-ol ligase (ADP-forming), EC 6.3.1.10
   H(+) + adenosylcobinamide + ADP + phosphate <=> (2R)-2-hydroxypropylammonium + ATP + adenosylcobyrate  (intracellular)
   Genes: GM18_0551

31. adenosylcobinamide amidohydrolase, EC 3.5.1.90
   H2O + adenosylcobinamide <=> (2R)-2-hydroxypropylammonium + adenosylcobyrate  (intracellular)
   Genes: GM18_0551

32. ATP:cob(I)alamin Co-beta-adenosyltransferase, EC 2.5.1.17
   H(+) + ATP + cob(I)alamin <=> triphosphate(4-) + adenosylcobalamin  (intracellular)
   Genes: MetaCyc_GHZL_1122_MONOMER or MetaCyc_GHZL_2606_MONOMER

33. R05224, EC 6.3.5.9
   2 H2O + 2 ATP + 2 L-glutamine zwitterion + hydrogenobyrinate <=> 2 H(+) + 2 ADP + 2 L-glutamate + 2 phosphate + hydrogenobyrinate a,c-diamide  (intracellular)
   Genes: GM18_4240 or MetaCyc_GHZL_4274_MONOMER or MetaCyc_GHZL_4316_MONOMER or MetaCyc_GHZL_4498_MONOMER or MetaCyc_GHZL_4586_MONOMER

34. cobyrinate:L-glutamine amido-ligase (ADP-forming), EC 6.3.5.11
   2 H(+) + 2 ADP + 2 L-glutamate + 2 phosphate + cob(II)yrinic acid a,c diamide(4-) <=> cob(II)yrinate(6-) + 2 H2O + 2 ATP + 2 L-glutamine zwitterion  (intracellular)
   Genes: GM18_4240

35. R05814, EC 5.4.1.2
   cob(II)yrinate(6-) <=> cobalt-precorrin-8X  (intracellular)
   Genes: GM18_0544

36. hydrogenobyrinic-acid-a,c-diamide:cobalt cobalt-ligase (ADP-forming), EC 6.6.1.2
   H2O + ATP + Co(2+) + hydrogenobyrinate a,c-diamide <=> 3 H(+) + ADP + phosphate + cob(II)yrinic acid a,c diamide(4-)  (intracellular)

37. Coproporphyrinogen:oxygen oxidoreductase(decarboxylating), EC 1.3.3.3
   2 H(+) + dioxygen + coproporphyrinogen III(4-) <=> 2 CO(2) + 2 H2O + protoporphyrinogen(2-)  (intracellular)
   Genes: GM18_0579

38. protoporphyrinogen-IX:oxygen oxidoreductase, EC 1.3.3.4
   3 hydrogen peroxide + Protoporphyrin <=> protoporphyrinogen(2-) + 3 dioxygen  (intracellular)

39. Fe(II):oxygen oxidoreductase, EC 1.16.3.1
   4 H(+) + 4 Fe(2+) + dioxygen <=> 4 Fe(3+) + 2 H2O  (intracellular)
   Genes: GM18_2377 or MetaCyc_GHZL_2422_MONOMER

40. magnesium-protoporphyrin-IX 13-monomethyl ester,NADPH:oxygen oxidoreductase (hydroxylating), EC 1.14.13.81
   2 H2O + NADP(+) + 131-oxo-magnesium-protoporphyrin IX 13-monomethyl ester <=> H(+) + dioxygen + NADPH + 131-hydroxy-magnesium-protoporphyrin IX 13-monomethyl ester  (intracellular)

41. magnesium-protoporphyrin-IX 13-monomethyl ester,NADPH:oxygen oxidoreductase (hydroxylating), EC 1.14.13.81
   2 H2O + NADP(+) + divinyl protochlorophyllide a <=> H(+) + dioxygen + NADPH + 131-oxo-magnesium-protoporphyrin IX 13-monomethyl ester  (intracellular)

42. Hydroxymethylbilane hydro-lyase(cyclizing), EC 4.2.1.75
   H2O + uroporphyrinogen III(8-) <=> preuroporphyrinogen(8-)  (intracellular)
   Genes: GM18_3971

43. porphobilinogen:(4-[2-carboxyethyl]-3-[carboxymethyl]pyrrol-2-yl)methyltransferase (hydrolysing), EC 2.5.1.61, 4.2.1.24, 4.3.1.8
   H2O + 4 porphobilinogen(1-) <=> 4 NH4(+) + preuroporphyrinogen(8-)  (intracellular)
   Genes: GM18_3972

44. Magnesium-protoporphyrin IX chelatase, EC 6.6.1.1
   H2O + ATP + Mg(2+) + Protoporphyrin <=> 3 H(+) + ADP + phosphate + Mg-protoporphyrin  (intracellular)
   Genes: MetaCyc_GHZL_4210_MONOMER

45. Chlorophyllide-a:NADP+ 7,8-oxidoreductase, EC 1.3.1.33
   H(+) + NADPH + monovinyl protochlorophyllide a <=> NADP(+) + chlorophyllide a  (intracellular)

46. ATP-dependent ferredoxin:protochlorophyllide-a 7,8-oxidoreductase, EC 1.3.7.7
   reduced ferredoxin + 2 ATP + chlorophyllide a <=> oxidized ferredoxin + 2 ADP + 2 phosphate + monovinyl protochlorophyllide a  (intracellular)

47. chlorophyllide-a:NADP+ oxidoreductase, EC 1.3.1.33, 1.3.1.75
   H(+) + NADPH + divinyl protochlorophyllide a <=> NADP(+) + monovinyl protochlorophyllide a  (intracellular)

48. protoheme ferro-lyase (protoporphyrin-forming), EC 4.99.1.1
   2 H(+) + heme b <=> Fe(2+) + Protoporphyrin  (intracellular)
   Genes: GM18_0035 or MetaCyc_GHZL_35_MONOMER

49. S-Adenosyl-L-methionine:uroporphyrin-III C-methyltransferase, EC 4.99.1.4
   H(+) + 2 H(+) + siroheme <=> Fe(2+) + sirohydrochlorin  (intracellular)
   Genes: GM18_3975 or MetaCyc_GHZL_4051_MONOMER

50. 5-aminolevulinate hydro-lyase (adding 5-aminolevulinate and cyclizing; porphobilinogen-forming), EC 4.2.1.24
   H(+) + 2 H2O + porphobilinogen(1-) <=> 2 5-aminolevulinate  (intracellular)
   Genes: GM18_3970 or MetaCyc_GHZL_4046_MONOMER

51. Precorrin 8X 11,12-methylmutase, EC 5.4.1.2
   H(+) + precorrin-8X(7-) <=> hydrogenobyrinate  (intracellular)
   Genes: GM18_0544 or MetaCyc_GHZL_554_MONOMER

Genes: GM18_0579, MetaCyc_GHZL_589_MONOMER, GM18_0043, GM18_0035, MetaCyc_GHZL_35_MONOMER, GM18_2377, MetaCyc_GHZL_2422_MONOMER, GM18_0015, MetaCyc_GHZL_15_MONOMER, GM18_3971, GM18_3972, GM18_3970, MetaCyc_GHZL_4046_MONOMER, GM18_4391, MetaCyc_GHZL_4467_MONOMER, GM18_3973, MetaCyc_GHZL_4049_MONOMER, GM18_1950, MetaCyc_GHZL_1989_MONOMER, GM18_3975, MetaCyc_GHZL_4051_MONOMER, GM18_0547, MetaCyc_GHZL_557_MONOMER, GM18_0548, MetaCyc_GHZL_558_MONOMER, GM18_0544, MetaCyc_GHZL_554_MONOMER, GM18_4240, MetaCyc_GHZL_4274_MONOMER, MetaCyc_GHZL_4316_MONOMER, MetaCyc_GHZL_4498_MONOMER, MetaCyc_GHZL_4586_MONOMER, GM18_1091, GM18_2560, GM18_0550, MetaCyc_GHZL_560_MONOMER, MetaCyc_GHZL_1122_MONOMER, MetaCyc_GHZL_2606_MONOMER, GM18_4244, MetaCyc_GHZL_4320_MONOMER, GM18_0552, MetaCyc_GHZL_562_MONOMER, GM18_4242, MetaCyc_GHZL_4318_MONOMER, GM18_4241, MetaCyc_GHZL_4317_MONOMER, GM18_4243, MetaCyc_GHZL_4319_MONOMER, GM18_0551, MetaCyc_GHZL_561_MONOMER, GM18_0546, MetaCyc_GHZL_556_MONOMER, GM18_0549, GM18_0545, MetaCyc_GHZL_4210_MONOMER